O-glycan degradation in Escherichia coli DEC15A
Subsystem of AGORA2 Escherichia coli DEC15A, a genome-scale metabolic model of Escherichia coli DEC15A, version 2.01. It holds 5 reactions and 3 genes.

1. GD1b synthase (GD1BS)
   CMP-N-acetyl-beta-neuraminate(2-) + ganglioside GM1 <=> CMP + GD1b + H+  (cytosol)
   Genes: WP_000347237.1 or BC78_RS21785

2. GD2 synthase (GD2S)
   N-Acetyl-D-galactosaminyl-1,4-beta-N-acetylneuraminyl-2,3-alpha-D- galactosyl-1,4-beta-D-glucosylceramide + CMP-N-acetyl-beta-neuraminate(2-) <=> CMP + GD2 + H+  (cytosol)
   Genes: WP_000347237.1 or BC78_RS21785

3. GQ1 synthase (GQ1S)
   CMP-N-acetyl-beta-neuraminate(2-) + GT1a <=> CMP + GQ1 + H+  (cytosol)
   Genes: WP_000347237.1 or BC78_RS21785

4. GT1b synthase (GT1BS)
   CMP-N-acetyl-beta-neuraminate(2-) + N-acetylneuraminosyl-D-galactosyl-N-acetyl-D-galactosaminyl-(N-acetylneuraminosyl)-D-galactosyl-D-glucosylceramide dianion <=> CMP + GT1b + H+  (cytosol)
   Genes: BC78_RS21785 or WP_000347237.1

5. Sialidase, Cytosol (Neu2) (NEU23)
   GT1b + H2O => N-acetylneuraminate + GD1b  (cytosol)
   Genes: WP_000871517.1